Glycolysis / Gluconeogenesis in Pseudoxanthomonas suwonensis J47
Subsystem of EMBL GEMs Pseudoxanthomonas suwonensis J47, a genome-scale metabolic model of Pseudoxanthomonas suwonensis J47. It holds 15 reactions and 19 genes.
The model file names no subsystems; reactions are grouped by the subsystem or pathway that their identifiers have in BiGG, VMH, KEGG or MetaCyc, so a group may be only a fragment of its pathway.

1. Alcohol dehydrogenase (ethanol, NADP), EC 1.1.1.1, 1.1.1.184, 1.1.1.2
   Ethanol + NADP+ <=> Acetaldehyde + H+ + NADPH  (cytosol)
   Genes: WP_028919236.1

2. Enolase, EC 4.2.1.11
   D-Glycerate 2-phosphate <=> H2O + Phosphoenolpyruvate  (cytosol)
   Genes: WP_028920453.1

3. Pyruvate kinase, EC 2.7.1.40
   ADP + H+ + Phosphoenolpyruvate => ATP + Pyruvate  (cytosol)
   Genes: WP_028928087.1 or WP_081721086.1

4. Pyruvate dehydrogenase, EC 2.3.1.12
   CoA + NAD+ + Pyruvate => Acetyl-CoA + CO2 + NADH  (cytosol)
   Genes: WP_028918902.1 and WP_028920144.1 and WP_037060537.1

5. Phosphoenolpyruvate synthase, EC 2.7.9.2
   ATP + H2O + Pyruvate => AMP + 2 H+ + Phosphoenolpyruvate + Phosphate  (cytosol)
   Genes: WP_028920389.1

6. Fructose-bisphosphate aldolase, EC 4.1.2.13
   D-Fructose 1,6-bisphosphate <=> Dihydroxyacetone phosphate + Glyceraldehyde 3-phosphate  (cytosol)
   Genes: WP_081720929.1

7. Triose-phosphate isomerase, EC 5.3.1.1
   Dihydroxyacetone phosphate <=> Glyceraldehyde 3-phosphate  (cytosol)
   Genes: WP_024869132.1

8. Glyceraldehyde-3-phosphate dehydrogenase, EC 1.2.1.59
   Glyceraldehyde 3-phosphate + NAD+ + Phosphate <=> 3-Phospho-D-glyceroyl phosphate + H+ + NADH  (cytosol)
   Genes: WP_028919894.1

9. Phosphoglycerate kinase, EC 2.7.2.3
   3-Phospho-D-glycerate + ATP <=> 3-Phospho-D-glyceroyl phosphate + ADP  (cytosol)
   Genes: WP_028919897.1

10. Hexokinase (D-glucose:ATP), EC 2.7.1.2
   ATP + D-Glucose => ADP + D-Glucose 6-phosphate + H+  (cytosol)
   Genes: WP_028919044.1

11. Glucose-6-phosphate isomerase, EC 5.3.1.9
   D-Glucose 6-phosphate <=> D-Fructose 6-phosphate  (cytosol)
   Genes: WP_028918573.1

12. Phosphoglycerate mutase, EC 5.4.2.12
   D-Glycerate 2-phosphate <=> 3-Phospho-D-glycerate  (cytosol)
   Genes: WP_028918708.1 or WP_028918942.1 or WP_028920774.1

13. Glycogen phosphorylase
   Glycogen + Phosphate => D-Glucose 1-phosphate  (cytosol)
   Genes: WP_028919230.1

14. Glucose-1-phosphate adenylyltransferase, EC 2.7.7.27
   ATP + D-Glucose 1-phosphate + H+ => ADPglucose + Diphosphate  (cytosol)
   Genes: WP_028919471.1

15. Glycogen synthase (ADPGlc), EC 2.4.1.21
   ADPglucose => ADP + Glycogen + H+  (cytosol)